Pathway: Metabolic pathways - Chlamydia gallinacea (part 3 of 3)
KEGG pathway cgz01100
Organism: Chlamydia gallinacea (Prokaryotes > Bacteria > Chlamydiota > Chlamydia)
Projected from a reference pathway through KEGG orthologs, so not all of it need apply to this organism.

## Further reactions
- Starch <=> Maltodextrin. Starch + n H2O <=> (n+1) Maltodextrin (R11261, EC 3.2.1.68). Catalysed by isoamylase: M787_003815.
- 3-[(1-Carboxyvinyl)oxy]benzoate <=> 6-Amino-6-deoxyfutalosine. S-Adenosyl-L-methionine + 3-[(1-Carboxyvinyl)oxy]benzoate + H2O <=> 6-Amino-6-deoxyfutalosine + L-Methionine + HCO3- (R10667, EC 2.5.1.120). Catalysed by aminodeoxyfutalosine synthase: M787_003085.
- Dehypoxanthine futalosine <=> Cyclic dehypoxanthine futalosine. Dehypoxanthine futalosine + S-Adenosyl-L-methionine <=> Cyclic dehypoxanthine futalosine + 5'-Deoxyadenosine + L-Methionine (R08588, EC 1.21.98.1). Catalysed by cyclic dehypoxanthinyl futalosine synthase: M787_001090.
- (2R)-3-Sulfolactate <=> 3-Sulfopyruvate. (2R)-3-Sulfolactate + NAD+ <=> 3-Sulfopyruvate + NADH + H+ (R07136, EC 1.1.1.37). Catalysed by malate dehydrogenase: M787_000520.
- L-Tyrosine <=> 3-(4-Hydroxyphenyl)pyruvate. L-Tyrosine + 2-Oxoglutarate <=> 3-(4-Hydroxyphenyl)pyruvate + L-Glutamate (R00734, EC 2.6.1.1). Catalysed by aspartate aminotransferase: M787_001935.
- Dephospho-CoA <=> CoA. ATP + Dephospho-CoA <=> ADP + CoA (R00130, EC 2.7.1.24). Catalysed by dephospho-CoA kinase: M787_002585.
- 8-Amino-7-(carboxyamino)nonanoate <=> Dethiobiotin. 8-Amino-7-(carboxyamino)nonanoate + ATP <=> Dethiobiotin + ADP + Orthophosphate (R12934, EC 6.3.3.3). Catalysed by dethiobiotin synthetase: M787_000450.
- N-Acetyl-alpha-D-galactosamine 1-phosphate <=> UDP-N-acetyl-D-galactosamine. UTP + N-Acetyl-alpha-D-galactosamine 1-phosphate <=> Diphosphate + UDP-N-acetyl-D-galactosamine (R10183, EC 2.7.7.83). Catalysed by UDP-N-acetylglucosamine/UDP-N-acetylgalactosamine diphosphorylase: M787_001390.
- L-Arginine <=> Agmatine. L-Arginine <=> Agmatine + CO2 (R00566, EC 4.1.1.19). Catalysed by arginine decarboxylase: M787_000500.
- Sulfite <=> Hydrogen sulfide. Hydrogen sulfide + 3 NADP+ + 3 H2O <=> Sulfite + 3 NADPH + 3 H+ (R00858, EC 1.8.1.2). Catalysed by sulfite reductase (NADPH) flavoprotein alpha-component: M787_002900.
- Dihydrolipoylprotein <=> Lipoylprotein. Dihydrolipoylprotein + NAD+ <=> Lipoylprotein + NADH + H+ (R03815, EC 1.8.1.4). Catalysed by dihydrolipoyl dehydrogenase: M787_001505.
- Phenylpyruvate <=> L-Phenylalanine. L-Phenylalanine + 2-Oxoglutarate <=> Phenylpyruvate + L-Glutamate (R00694, EC 2.6.1.1). Catalysed by aspartate aminotransferase: M787_001935.
- Starch <=> D-Glucose 1-phosphate. Starch + Orthophosphate <=> Amylose + D-Glucose 1-phosphate (R02111, EC 2.4.1.1). Catalysed by glycogen phosphorylase: M787_004135; 4-alpha-glucanotransferase: M787_004040.
- 2-Oxoadipate <=> Glutaryl-CoA. 2-Oxoadipate + CoA + NAD+ <=> Glutaryl-CoA + CO2 + NADH + H+ (R01933, EC 1.2.1.-). Catalysed by dihydrolipoyl dehydrogenase: M787_001505; 2-oxoglutarate dehydrogenase E2 component (dihydrolipoamide succinyltransferase): M787_003020, M787_003870.
- Malonyl-[acyl-carrier protein] + Hexadecanoyl-[acp] <=> 3-Oxostearoyl-[acp]. Hexadecanoyl-[acp] + Malonyl-[acyl-carrier protein] <=> 3-Oxostearoyl-[acp] + Acyl-carrier protein + CO2 (R07762, EC 2.3.1.179). Catalysed by 3-oxoacyl-[acyl-carrier-protein] synthase II: M787_001070.
- 3-Oxostearoyl-[acp] <=> (3R)-3-Hydroxyoctadecanoyl-[acyl-carrier protein]. 3-Oxostearoyl-[acp] + NADPH + H+ <=> (3R)-3-Hydroxyoctadecanoyl-[acyl-carrier protein] + NADP+ (R07763, EC 1.1.1.100). Catalysed by 3-oxoacyl-[acyl-carrier protein] reductase: M787_004190.
- (3R)-3-Hydroxyoctadecanoyl-[acyl-carrier protein] <=> (2E)-Octadecenoyl-[acp]. (3R)-3-Hydroxyoctadecanoyl-[acyl-carrier protein] <=> (2E)-Octadecenoyl-[acp] + H2O (R07764, EC 2.3.1.-, 4.2.1.-). Catalysed by 3-hydroxyacyl-[acyl-carrier-protein] dehydratase: M787_002370.
- (2E)-Octadecenoyl-[acp] <=> Octadecanoyl-[acyl-carrier protein]. (2E)-Octadecenoyl-[acp] + NADH + H+ <=> Octadecanoyl-[acyl-carrier protein] + NAD+ (R07765, EC 1.3.1.9). Catalysed by enoyl-[acyl-carrier protein] reductase I: M787_003725.
- Octanoic acid <=> [Lipoyl-carrier protein E2]-N6-octanoyl-L-lysine. ATP + Octanoic acid + Lipoyl-carrier protein E2 <=> [Lipoyl-carrier protein E2]-N6-octanoyl-L-lysine + AMP + Diphosphate (R12429, EC 6.3.1.20). Catalysed by lipoate---protein ligase: M787_002535, M787_003570.
- CoA <=> Acyl-carrier protein. CoA + Apo-[acyl-carrier protein] <=> Adenosine 3',5'-bisphosphate + Acyl-carrier protein (R01625, EC 2.7.8.7). Catalysed by holo-[acyl-carrier protein] synthase: M787_004105.
- (4R)-4-Hydroxy-2-oxoglutarate <=> L-erythro-4-Hydroxyglutamate. L-erythro-4-Hydroxyglutamate + 2-Oxoglutarate <=> (4R)-4-Hydroxy-2-oxoglutarate + L-Glutamate (R05052, EC 2.6.1.1). Catalysed by aspartate aminotransferase: M787_001935.
- alpha-D-Ribose 1,2-cyclic phosphate 5-phosphate <=> D-Ribose 1,5-bisphosphate. alpha-D-Ribose 1,2-cyclic phosphate 5-phosphate + H2O <=> D-Ribose 1,5-bisphosphate (R10205, EC 3.1.4.55). Catalysed by phosphoribosyl 1,2-cyclic phosphate phosphodiesterase: M787_003230.
- Pyruvate <=> Acetyl-CoA. Pyruvate + CoA + NAD+ <=> Acetyl-CoA + CO2 + NADH + H+ (R00209, EC 1.2.1.104). Catalysed by pyruvate dehydrogenase E1 component subunit alpha: M787_004150; pyruvate dehydrogenase E1 component subunit beta: M787_004145; dihydrolipoyl dehydrogenase: M787_001505; pyruvate dehydrogenase E2 component (dihydrolipoyllysine-residue acetyltransferase): M787_004140.
- L-Cysteate <=> 3-Sulfopyruvate. L-Cysteate + 2-Oxoglutarate <=> 3-Sulfopyruvate + L-Glutamate (R02433, EC 2.6.1.1). Catalysed by aspartate aminotransferase: M787_001935.
- D-Alanine <=> D-Alanyl-D-alanine. ATP + 2 D-Alanine <=> ADP + Orthophosphate + D-Alanyl-D-alanine (R01150, EC 6.3.2.4). Catalysed by D-alanine-D-alanine ligase: M787_001120.
- 3-Sulfinylpyruvate <=> 3-Sulfino-L-alanine. 3-Sulfino-L-alanine + 2-Oxoglutarate <=> 3-Sulfinylpyruvate + L-Glutamate (R02619, EC 2.6.1.1). Catalysed by aspartate aminotransferase: M787_001935.
- L-Cysteine + [Enzyme]-cysteine <=> [Enzyme]-S-sulfanylcysteine. [Enzyme]-cysteine + L-Cysteine <=> [Enzyme]-S-sulfanylcysteine + L-Alanine (R07460, EC 2.8.1.7). Catalysed by cysteine desulfurase: M787_001360, M787_003780.
- Mercaptopyruvate <=> L-Cysteine. L-Cysteine + 2-Oxoglutarate <=> Mercaptopyruvate + Glutamate (R00896, EC 2.6.1.1). Catalysed by aspartate aminotransferase: M787_001935.
- Phosphoenolpyruvate <=> Pyruvate. Nucleoside triphosphate + Pyruvate <=> NDP + Phosphoenolpyruvate (R02320, EC 2.7.1.40). Catalysed by pyruvate kinase: M787_000240.
- 2-Oxoglutarate <=> Succinyl-CoA. 2-Oxoglutarate + CoA + NAD+ <=> Succinyl-CoA + CO2 + NADH + H+ (R08549, EC 1.2.1.105). Catalysed by 2-oxoglutarate dehydrogenase E1 component: M787_003865; dihydrolipoyl dehydrogenase: M787_001505; 2-oxoglutarate dehydrogenase E2 component (dihydrolipoamide succinyltransferase): M787_003020, M787_003870.
- Itaconate <=> Itaconyl-CoA. ATP + Itaconate + CoA <=> ADP + Orthophosphate + Itaconyl-CoA (R02404, EC 6.2.1.5). Catalysed by succinyl-CoA synthetase alpha subunit: M787_000775; succinyl-CoA synthetase beta subunit: M787_000780.
- D-Fructose 6-phosphate <=> D-Fructose 1,6-bisphosphate. Diphosphate + D-Fructose 6-phosphate <=> Orthophosphate + D-Fructose 1,6-bisphosphate (R00764, EC 2.7.1.90). Catalysed by diphosphate-dependent phosphofructokinase: M787_004660.
- GDP <=> GTP. GTP + Pyruvate <=> GDP + Phosphoenolpyruvate (R00430, EC 2.7.1.40). Catalysed by pyruvate kinase: M787_000240.
- Xanthosine 5'-phosphate <=> Xanthosine. Xanthosine 5'-phosphate + H2O <=> Xanthosine + Orthophosphate (R02719, EC 3.1.3.5). Catalysed by 5'/3'-nucleotidase: M787_004345.
- dGTP <=> dGMP. dGTP + H2O <=> dGMP + Diphosphate (R01855, EC 3.6.1.-). Catalysed by XTP/dITP diphosphohydrolase: M787_001755.
- Deoxyguanosine <=> dGMP. dGMP + H2O <=> Deoxyguanosine + Orthophosphate (R01968, EC 3.1.3.5). Catalysed by 5'/3'-nucleotidase: M787_004345.
- Dihydrofolate <=> Folate. Dihydrofolate + NAD+ <=> Folate + NADH + H+ (R02235, EC 1.5.1.3). Catalysed by dihydrofolate reductase: M787_001835.
- Folate <=> Tetrahydrofolate. Tetrahydrofolate + 2 NAD+ <=> Folate + 2 NADH + 2 H+ (R00937, EC 1.5.1.3). Catalysed by dihydrofolate reductase: M787_001835.
- Folate <=> Tetrahydrofolate. Tetrahydrofolate + 2 NADP+ <=> Folate + 2 NADPH + 2 H+ (R00940, EC 1.5.1.3). Catalysed by dihydrofolate reductase: M787_001835.
- Dihydrofolate <=> Folate. Dihydrofolate + NADP+ <=> Folate + NADPH + H+ (R02236, EC 1.5.1.3). Catalysed by dihydrofolate reductase: M787_001835.
- AMP <=> Adenine. AMP + H2O <=> Adenine + D-Ribose 5-phosphate (R00182, EC 3.2.2.4). Catalysed by AMP nucleosidase: M787_001180.
- Adenosine <=> Adenine. Adenosine + Orthophosphate <=> Adenine + alpha-D-Ribose 1-phosphate (R01561, EC 2.4.2.1). Catalysed by purine-nucleoside/S-methyl-5'-thioadenosine phosphorylase / adenosine deaminase: M787_003875.
- dATP <=> dADP. dATP + Pyruvate <=> dADP + Phosphoenolpyruvate (R01138, EC 2.7.1.40). Catalysed by pyruvate kinase: M787_000240.
- dADP <=> dAMP. ATP + dAMP <=> ADP + dADP (R01547, EC 2.7.4.3). Catalysed by adenylate kinase: M787_000600, M787_004425.
- dAMP <=> Deoxyadenosine. dAMP + H2O <=> Deoxyadenosine + Orthophosphate (R02088, EC 3.1.3.5). Catalysed by 5'/3'-nucleotidase: M787_004345.
- Dimethylallyl diphosphate <=> tRNA containing 6-isopentenyladenosine. Dimethylallyl diphosphate + tRNA adenine <=> Diphosphate + tRNA containing 6-isopentenyladenosine (R01122, EC 2.5.1.75). Catalysed by tRNA dimethylallyltransferase: M787_001095.
- 3-Methyl-2-oxobutanoic acid <=> L-Valine. L-Valine + H2O + NAD+ <=> 3-Methyl-2-oxobutanoic acid + Ammonia + NADH + H+ (R01434, EC 1.4.1.9). Catalysed by leucine dehydrogenase: M787_001055.
- 3-Methyl-2-oxobutanoic acid <=> [Dihydrolipoyllysine-residue (2-methylpropanoyl)transferase] S-(2-methylpropanoyl)dihydrolipoyllysine. 3-Methyl-2-oxobutanoic acid + Enzyme N6-(lipoyl)lysine <=> [Dihydrolipoyllysine-residue (2-methylpropanoyl)transferase] S-(2-methylpropanoyl)dihydrolipoyllysine + CO2 (R01701, EC 1.2.4.4). Catalysed by 2-oxoisovalerate dehydrogenase E1 component: M787_003450.
- 2-Oxobutanoate <=> 2-(alpha-Hydroxypropyl)thiamine diphosphate. 2-Oxobutanoate + Thiamin diphosphate <=> 2-(alpha-Hydroxypropyl)thiamine diphosphate + CO2 (R10996, EC 1.2.4.4). Catalysed by 2-oxoisovalerate dehydrogenase E1 component: M787_003450.
- 2-(alpha-Hydroxypropyl)thiamine diphosphate <=> Enzyme N6-(S-propyldihydrolipoyl)lysine. 2-(alpha-Hydroxypropyl)thiamine diphosphate + Enzyme N6-(lipoyl)lysine <=> Enzyme N6-(S-propyldihydrolipoyl)lysine + Thiamin diphosphate (R10997, EC 1.2.4.4). Catalysed by 2-oxoisovalerate dehydrogenase E1 component: M787_003450.
- (S)-3-Methyl-2-oxopentanoic acid <=> L-Isoleucine. L-Isoleucine + NAD+ + H2O <=> (S)-3-Methyl-2-oxopentanoic acid + Ammonia + NADH + H+ (R02196, EC 1.4.1.9). Catalysed by leucine dehydrogenase: M787_001055.
- (S)-3-Methyl-2-oxopentanoic acid <=> [Dihydrolipoyllysine-residue (2-methylpropanoyl)transferase] S-(2-methylbutanoyl)dihydrolipoyllysine. (S)-3-Methyl-2-oxopentanoic acid + Enzyme N6-(lipoyl)lysine <=> [Dihydrolipoyllysine-residue (2-methylpropanoyl)transferase] S-(2-methylbutanoyl)dihydrolipoyllysine + CO2 (R04225, EC 1.2.4.4). Catalysed by 2-oxoisovalerate dehydrogenase E1 component: M787_003450.
- D-Fructose 1-phosphate <=> Glycerone phosphate. D-Fructose 1-phosphate <=> Glycerone phosphate + D-Glyceraldehyde (R02568, EC 4.1.2.13). Catalysed by fructose-bisphosphate aldolase, class I: M787_004255.
- CTP <=> CMP. CTP + H2O <=> CMP + Diphosphate (R00515, EC 3.6.1.-). Catalysed by nucleoside triphosphate pyrophosphatase: M787_003405.
- CMP <=> Cytidine. CMP + H2O <=> Cytidine + Orthophosphate (R00511, EC 3.1.3.5). Catalysed by 5'/3'-nucleotidase: M787_004345.
- CDP <=> CMP. ATP + CMP <=> ADP + CDP (R00512, EC 2.7.4.25). Catalysed by CMP/dCMP kinase: M787_002805.
- dCTP <=> dUTP. dCTP + H2O <=> dUTP + Ammonia (R02325, EC 3.5.4.13). Catalysed by dCTP deaminase: M787_003800.
- dUDP <=> dUMP. ATP + dUMP <=> ADP + dUDP (R02098, EC 2.7.4.9). Catalysed by dTMP kinase: M787_004285.
- L-Serine <=> 5,10-Methylenetetrahydromethanopterin. L-Serine + 5,6,7,8-Tetrahydromethanopterin <=> 5,10-Methylenetetrahydromethanopterin + Glycine + H2O (R09099, EC 2.1.2.1). Catalysed by glycine hydroxymethyltransferase: M787_003055.
- Uroporphyrinogen I <=> Coproporphyrinogen I. Uroporphyrinogen I <=> Coproporphyrinogen I + 4 CO2 (R04972, EC 4.1.1.37). Catalysed by uroporphyrinogen decarboxylase: M787_001200.
- UMP <=> UTP. UTP + H2O <=> UMP + Diphosphate (R00662, EC 3.6.1.-). Catalysed by nucleoside triphosphate pyrophosphatase: M787_003405.
- UMP <=> Uridine. UMP + H2O <=> Uridine + Orthophosphate (R00963, EC 3.1.3.5). Catalysed by 5'/3'-nucleotidase: M787_004345.
- Thiamin diphosphate <=> Thiamin triphosphate. Thiamin diphosphate + ADP <=> Thiamin triphosphate + AMP (R11319, EC 2.7.4.3). Catalysed by adenylate kinase: M787_000600, M787_004425.
- 2-Polyprenyl-6-methoxy-1,4-benzoquinone <=> 2-Polyprenyl-3-methyl-6-methoxy-1,4-benzoquinone. 2-Polyprenyl-6-methoxy-1,4-benzoquinone + S-Adenosyl-L-methionine <=> 2-Polyprenyl-3-methyl-6-methoxy-1,4-benzoquinone + S-Adenosyl-L-homocysteine (R08774). Catalysed by demethylmenaquinone methyltransferase / 2-methoxy-6-polyprenyl-1,4-benzoquinol methylase: M787_003075.
- Links Ubiquinol and Ubiquinone. 2 Ubiquinol + Oxygen + 4 H+ <=> 2 Ubiquinone + 2 H2O + 4 H+ (R11325, EC 7.1.1.7). Catalysed by cytochrome bd ubiquinol oxidase subunit I: ubiquinol; cytochrome bd ubiquinol oxidase subunit II: M787_000215.
- meso-2,6-Diaminoheptanedioate <=> UDP-N-acetylmuramoyl-L-alanyl-gamma-D-glutamyl-meso-2,6-diaminopimelate. ATP + UDP-N-acetylmuramoyl-L-alanyl-D-glutamate + meso-2,6-Diaminoheptanedioate <=> ADP + Orthophosphate + UDP-N-acetylmuramoyl-L-alanyl-gamma-D-glutamyl-meso-2,6-diaminopimelate (R02788, EC 6.3.2.13). Catalysed by UDP-N-acetylmuramoyl-L-alanyl-D-glutamate--2,6-diaminopimelate ligase: M787_003660.
- UDP-N-acetylmuramoyl-L-alanyl-gamma-D-glutamyl-meso-2,6-diaminopimelate <=> UDP-N-acetylmuramoyl-L-alanyl-D-glutamyl-6-carboxy-L-lysyl-D-alanyl-D-alanine. ATP + UDP-N-acetylmuramoyl-L-alanyl-gamma-D-glutamyl-meso-2,6-diaminopimelate + D-Alanyl-D-alanine <=> ADP + Orthophosphate + UDP-N-acetylmuramoyl-L-alanyl-D-glutamyl-6-carboxy-L-lysyl-D-alanyl-D-alanine (R04617, EC 6.3.2.10). Catalysed by UDP-N-acetylmuramoyl-tripeptide--D-alanyl-D-alanine ligase: M787_001150.
- UDP-N-acetylmuramoyl-L-alanyl-D-glutamyl-6-carboxy-L-lysyl-D-alanyl-D-alanine <=> Undecaprenyl-diphospho-N-acetylmuramoyl-L-alanyl-D-glutamyl-meso-2,6-diaminopimeloyl-D-alanyl-D-alanine. UDP-N-acetylmuramoyl-L-alanyl-D-glutamyl-6-carboxy-L-lysyl-D-alanyl-D-alanine + di-trans,poly-cis-Undecaprenyl phosphate <=> UMP + Undecaprenyl-diphospho-N-acetylmuramoyl-L-alanyl-D-glutamyl-meso-2,6-diaminopimeloyl-D-alanyl-D-alanine (R05630, EC 2.7.8.13). Catalysed by phospho-N-acetylmuramoyl-pentapeptide-transferase: M787_001145.
- Undecaprenyl-diphospho-N-acetylmuramoyl-L-alanyl-D-glutamyl-meso-2,6-diaminopimeloyl-D-alanyl-D-alanine <=> Undecaprenyl-diphospho-N-acetylmuramoyl-(N-acetylglucosamine)-L-alanyl-D-glutamyl-meso-2,6-diaminopimeloyl-D-alanyl-D-alanine. Undecaprenyl-diphospho-N-acetylmuramoyl-L-alanyl-D-glutamyl-meso-2,6-diaminopimeloyl-D-alanyl-D-alanine + UDP-N-acetyl-alpha-D-glucosamine <=> Undecaprenyl-diphospho-N-acetylmuramoyl-(N-acetylglucosamine)-L-alanyl-D-glutamyl-meso-2,6-diaminopimeloyl-D-alanyl-D-alanine + UDP (R05032, EC 2.4.1.227). Catalysed by UDP-N-acetylglucosamine--N-acetylmuramyl-(pentapeptide) pyrophosphoryl-undecaprenol N-acetylglucosamine transferase: M787_001125.
- Nicotinate D-ribonucleotide <=> Nicotinate D-ribonucleoside. Nicotinate D-ribonucleotide + H2O <=> Nicotinate D-ribonucleoside + Orthophosphate (R03346, EC 3.1.3.5). Catalysed by 5'/3'-nucleotidase: M787_004345.
- dGDP <=> dGTP. dGTP + Pyruvate <=> dGDP + Phosphoenolpyruvate (R01858, EC 2.7.1.40). Catalysed by pyruvate kinase: M787_000240.
- dGDP <=> dGMP. ATP + dGMP <=> ADP + dGDP (R02090, EC 2.7.4.8). Catalysed by guanylate kinase: M787_000125.
- dCDP <=> dCMP. ATP + dCMP <=> ADP + dCDP (R01665, EC 2.7.4.25). Catalysed by CMP/dCMP kinase: M787_002805.
- 4-Methyl-2-oxopentanoate <=> L-Leucine. L-Leucine + H2O + NAD+ <=> 4-Methyl-2-oxopentanoate + Ammonia + NADH + H+ (R01088, EC 1.4.1.9). Catalysed by leucine dehydrogenase: M787_001055.
- Links Enzyme N6-(lipoyl)lysine + 4-Methyl-2-oxopentanoate and [Dihydrolipoyllysine-residue (2-methylpropanoyl)transferase] S-(3-methylbutanoyl)dihydrolipoyllysine. 4-Methyl-2-oxopentanoate + Enzyme N6-(lipoyl)lysine <=> [Dihydrolipoyllysine-residue (2-methylpropanoyl)transferase] S-(3-methylbutanoyl)dihydrolipoyllysine + CO2 (R01702, EC 1.2.4.4). Catalysed by 2-oxoisovalerate dehydrogenase E1 component: M787_003450.
- dTTP <=> dTMP. dTTP + H2O <=> dTMP + Diphosphate (R11323, EC 3.6.1.-). Catalysed by nucleoside triphosphate pyrophosphatase: M787_003405.
- Thymidine <=> dTMP. dTMP + H2O <=> Thymidine + Orthophosphate (R01569, EC 3.1.3.5). Catalysed by 5'/3'-nucleotidase: M787_004345.
- 7,8-Diaminononanoate <=> 8-Amino-7-(carboxyamino)nonanoate. 7,8-Diaminononanoate + CO2 <=> 8-Amino-7-(carboxyamino)nonanoate (R12933, EC 6.3.3.3). Catalysed by dethiobiotin synthetase: M787_000450.
- Biotin <=> Biotinyl-5'-AMP. ATP + Biotin <=> Diphosphate + Biotinyl-5'-AMP (R01074, EC 6.3.4.15). Catalysed by BirA family transcriptional regulator, biotin operon repressor / biotin---[acetyl-CoA-carboxylase] ligase: M787_001340.
- Biotinyl-5'-AMP <=> Holo-[carboxylase]. Biotinyl-5'-AMP + Apo-[carboxylase] <=> AMP + Holo-[carboxylase] (R05145, EC 6.3.4.15). Catalysed by BirA family transcriptional regulator, biotin operon repressor / biotin---[acetyl-CoA-carboxylase] ligase: M787_001340.
- Maltose <=> D-Glucose. Amylose + n D-Glucose <=> n Maltose (R05196, EC 2.4.1.25). Catalysed by 4-alpha-glucanotransferase: M787_004040.
- Tetrahydrobiopterin <=> 7,8-Dihydrobiopterin. Tetrahydrobiopterin + NADP+ <=> 7,8-Dihydrobiopterin + NADPH + H+ (R11765, EC 1.5.1.3). Catalysed by dihydrofolate reductase: M787_001835.
- Reduced FMN <=> Prenylated FMNH2. Dimethylallyl phosphate + Reduced FMN <=> Prenylated FMNH2 + Orthophosphate (R11225, EC 2.5.1.129). Catalysed by flavin prenyltransferase: M787_004325.
- D-Tagatose 6-phosphate <=> D-Tagatose 1,6-bisphosphate. D-Tagatose 6-phosphate + ATP <=> D-Tagatose 1,6-bisphosphate + ADP (R03236, EC 2.7.1.11). Catalysed by 6-phosphofructokinase 1: M787_004650.
- D-Tagatose 6-phosphate <=> D-Tagatose 1,6-bisphosphate. CTP + D-Tagatose 6-phosphate <=> CDP + D-Tagatose 1,6-bisphosphate (R03237, EC 2.7.1.11). Catalysed by 6-phosphofructokinase 1: M787_004650.
- D-Tagatose 6-phosphate <=> D-Tagatose 1,6-bisphosphate. UTP + D-Tagatose 6-phosphate <=> UDP + D-Tagatose 1,6-bisphosphate (R03238, EC 2.7.1.11). Catalysed by 6-phosphofructokinase 1: M787_004650.
- D-Tagatose 6-phosphate <=> D-Tagatose 1,6-bisphosphate. ITP + D-Tagatose 6-phosphate <=> IDP + D-Tagatose 1,6-bisphosphate (R03239, EC 2.7.1.11). Catalysed by 6-phosphofructokinase 1: M787_004650.
- 3'-Phosphoadenylyl sulfate <=> Adenylyl sulfate. 3'-Phosphoadenylyl sulfate + H2O <=> Adenylyl sulfate + Orthophosphate (R00508, EC 3.1.3.7). Catalysed by 3'(2'), 5'-bisphosphate nucleotidase: M787_001050.
- sn-Glycerol 3-phosphate <=> Glycerone phosphate. sn-Glycerol 3-phosphate + NAD+ <=> Glycerone phosphate + NADH + H+ (R00842, EC 1.1.1.94). Catalysed by glycerol-3-phosphate dehydrogenase (NAD(P)+): M787_001395.
- sn-Glycerol 3-phosphate <=> Glycerone phosphate. sn-Glycerol 3-phosphate + NADP+ <=> Glycerone phosphate + NADPH + H+ (R00844, EC 1.1.1.94). Catalysed by glycerol-3-phosphate dehydrogenase (NAD(P)+): M787_001395.
- CDP-diacylglycerol <=> Phosphatidylglycerophosphate. CDP-diacylglycerol + sn-Glycerol 3-phosphate <=> CMP + Phosphatidylglycerophosphate (R01801, EC 2.7.8.5). Catalysed by CDP-diacylglycerol---glycerol-3-phosphate 3-phosphatidyltransferase: M787_000935, M787_002555.
- D-Glucose 6-phosphate <=> D-Fructose 6-phosphate (R00771, EC 5.3.1.9). Catalysed by glucose-6-phosphate isomerase: M787_000525.
- Cys-Gly <=> Glycine + L-Cysteine. Cys-Gly + H2O <=> L-Cysteine + Glycine (R00899, EC 3.4.11.1). Catalysed by leucyl aminopeptidase: M787_003830.
- R-S-Cysteinylglycine <=> S-Substituted L-cysteine. R-S-Cysteinylglycine + H2O <=> S-Substituted L-cysteine + Glycine (R04951, EC 3.4.11.1). Catalysed by leucyl aminopeptidase: M787_003830.
- ITP <=> IMP. ITP + H2O <=> IMP + Diphosphate (R00720, EC 3.6.1.66). Catalysed by XTP/dITP diphosphohydrolase: M787_001755.
- ITP <=> IDP. ATP + IDP <=> ADP + ITP (R00722, EC 2.7.4.6). Catalysed by nucleoside-diphosphate kinase: M787_002530.
- Acyl-[acyl-carrier protein] <=> trans-2,3-Dehydroacyl-[acyl-carrier protein]. Acyl-[acyl-carrier protein] + NADP+ <=> trans-2,3-Dehydroacyl-[acyl-carrier protein] + NADPH + H+ (R01404, EC 1.3.1.10). Catalysed by enoyl-[acyl-carrier protein] reductase I: M787_003725.
- Deoxycytidine <=> dCMP. dCMP + H2O <=> Deoxycytidine + Orthophosphate (R01664, EC 3.1.3.5). Catalysed by 5'/3'-nucleotidase: M787_004345.
- Nicotinamide-beta-riboside <=> Nicotinamide D-ribonucleotide. Nicotinamide D-ribonucleotide + H2O <=> Nicotinamide-beta-riboside + Orthophosphate (R02323, EC 3.1.3.5). Catalysed by 5'/3'-nucleotidase: M787_004345.
- Deoxyuridine <=> dUMP. dUMP + H2O <=> Deoxyuridine + Orthophosphate (R02102, EC 3.1.3.5). Catalysed by 5'/3'-nucleotidase: M787_004345.
- beta-D-Fructose 6-phosphate <=> alpha-D-Glucose 6-phosphate. alpha-D-Glucose 6-phosphate <=> beta-D-Fructose 6-phosphate (R02740, EC 5.3.1.9). Catalysed by glucose-6-phosphate isomerase: M787_000525.
- 3-Oxoacyl-[acyl-carrier protein] <=> (3R)-3-Hydroxyacyl-[acyl-carrier protein]. (3R)-3-Hydroxyacyl-[acyl-carrier protein] + NADP+ <=> 3-Oxoacyl-[acyl-carrier protein] + NADPH + H+ (R02767, EC 1.1.1.100). Catalysed by 3-oxoacyl-[acyl-carrier protein] reductase: M787_004190.
- (3R)-3-Hydroxyacyl-[acyl-carrier protein] <=> trans-2,3-Dehydroacyl-[acyl-carrier protein]. (3R)-3-Hydroxyacyl-[acyl-carrier protein] <=> trans-2,3-Dehydroacyl-[acyl-carrier protein] + H2O (R10208, EC 4.2.1.59). Catalysed by 3-hydroxyacyl-[acyl-carrier-protein] dehydratase: M787_002370.
- UDP-N-acetylmuramoyl-L-alanine <=> UDP-N-acetylmuramoyl-L-alanyl-D-glutamate. ATP + UDP-N-acetylmuramoyl-L-alanine + D-Glutamate <=> ADP + Orthophosphate + UDP-N-acetylmuramoyl-L-alanyl-D-glutamate (R02783, EC 6.3.2.9). Catalysed by UDP-N-acetylmuramoylalanine--D-glutamate ligase: M787_001140.
- UDP-N-acetylmuramoyl-L-alanyl-gamma-D-glutamyl-L-lysine <=> UDPMurNAc(oyl-L-Ala-D-gamma-Glu-L-Lys-D-Ala-D-Ala). ATP + UDP-N-acetylmuramoyl-L-alanyl-gamma-D-glutamyl-L-lysine + D-Alanyl-D-alanine <=> ADP + Orthophosphate + UDPMurNAc(oyl-L-Ala-D-gamma-Glu-L-Lys-D-Ala-D-Ala) (R04573, EC 6.3.2.10). Catalysed by UDP-N-acetylmuramoyl-tripeptide--D-alanyl-D-alanine ligase: M787_001150.
- UDPMurNAc(oyl-L-Ala-D-gamma-Glu-L-Lys-D-Ala-D-Ala) <=> MurAc(oyl-L-Ala-D-gamma-Glu-L-Lys-D-Ala-D-Ala)-diphospho-undecaprenol. UDPMurNAc(oyl-L-Ala-D-gamma-Glu-L-Lys-D-Ala-D-Ala) + di-trans,poly-cis-Undecaprenyl phosphate <=> UMP + MurAc(oyl-L-Ala-D-gamma-Glu-L-Lys-D-Ala-D-Ala)-diphospho-undecaprenol (R05629, EC 2.7.8.13). Catalysed by phospho-N-acetylmuramoyl-pentapeptide-transferase: M787_001145.
- MurAc(oyl-L-Ala-D-gamma-Glu-L-Lys-D-Ala-D-Ala)-diphospho-undecaprenol <=> Undecaprenyl-diphospho-N-acetylmuramoyl-(N-acetylglucosamine)-L-alanyl-gamma-D-glutamyl-L-lysyl-D-alanyl-D-alanine. MurAc(oyl-L-Ala-D-gamma-Glu-L-Lys-D-Ala-D-Ala)-diphospho-undecaprenol + UDP-N-acetyl-alpha-D-glucosamine <=> Undecaprenyl-diphospho-N-acetylmuramoyl-(N-acetylglucosamine)-L-alanyl-gamma-D-glutamyl-L-lysyl-D-alanyl-D-alanine + UDP (R05662, EC 2.4.1.227). Catalysed by UDP-N-acetylglucosamine--N-acetylmuramyl-(pentapeptide) pyrophosphoryl-undecaprenol N-acetylglucosamine transferase: M787_001125.
- XTP <=> Xanthosine 5'-phosphate. XTP + H2O <=> Xanthosine 5'-phosphate + Diphosphate (R02720, EC 3.6.1.66). Catalysed by XTP/dITP diphosphohydrolase: M787_001755.
- 3'-AMP <=> Adenosine. 3'-AMP + H2O <=> Adenosine + Orthophosphate (R01562, EC 3.1.3.6). Catalysed by 5'/3'-nucleotidase: M787_004345.
- 3'-UMP <=> Uridine. 3'-UMP + H2O <=> Uridine + Orthophosphate (R01877, EC 3.1.3.6). Catalysed by 5'/3'-nucleotidase: M787_004345.
- L-Selenocysteine <=> L-Alanine + Hydrogen selenide. L-Selenocysteine + Reduced acceptor <=> Hydrogen selenide + L-Alanine + Acceptor (R03599, EC 4.4.1.16). Catalysed by cysteine desulfurase / selenocysteine lyase: M787_002195.
- 3'-CMP <=> Cytidine. 3'-CMP + H2O <=> Cytidine + Orthophosphate (R02370, EC 3.1.3.6). Catalysed by 5'/3'-nucleotidase: M787_004345.
- L-Selenomethionine <=> Selenomethionyl-tRNA(Met). ATP + L-Selenomethionine + tRNA(Met) <=> AMP + Diphosphate + Selenomethionyl-tRNA(Met) (R04773, EC 6.1.1.10). Catalysed by methionyl-tRNA synthetase: M787_000115.
- Guanosine 3'-phosphate <=> Guanosine. Guanosine 3'-phosphate + H2O <=> Guanosine + Orthophosphate (R02148, EC 3.1.3.6). Catalysed by 5'/3'-nucleotidase: M787_004345.
- (R)-Lipoate <=> Lipoyl-AMP. ATP + (R)-Lipoate <=> Diphosphate + Lipoyl-AMP (R07770, EC 6.3.1.20). Catalysed by lipoate---protein ligase: M787_002535, M787_003570.
- (R)-Lipoate <=> Enzyme N6-(lipoyl)lysine. ATP + (R)-Lipoate + [Lipoyl-carrier protein]-L-lysine <=> Protein N6-(lipoyl)lysine + AMP + Diphosphate (R11143, EC 6.3.1.20). Catalysed by lipoate---protein ligase: M787_002535, M787_003570.
- Acyl-[acyl-carrier protein] <=> Acyl phosphate. Acyl-[acyl-carrier protein] + Orthophosphate <=> Acyl phosphate + Acyl-carrier protein (R12240, EC 2.3.1.274). Catalysed by phosphate acyltransferase: M787_000855.
- (R)-Lipoate <=> Lipoylprotein. ATP + (R)-Lipoate + Glycine cleavage system H <=> Lipoylprotein + AMP + Diphosphate (R12433, EC 6.3.1.20). Catalysed by lipoate---protein ligase: M787_002535, M787_003570.
- Dihydrolipoate <=> Dihydrolipoyl-AMP. ATP + Dihydrolipoate <=> Dihydrolipoyl-AMP + Diphosphate (R12434). Catalysed by lipoate---protein ligase: M787_002535, M787_003570.
- Acyl-[acyl-carrier protein] + Malonyl-[acyl-carrier protein] <=> 3-Oxoacyl-[acyl-carrier protein] + CO2 + Acyl-carrier protein (R02768, EC 2.3.1.179). Catalysed by 3-oxoacyl-[acyl-carrier-protein] synthase II: M787_001070.

## Other genes on the map
- M787_000295: V-type ATP synthase subunit E [K02121]
- M787_000270: V-type ATP synthase subunit I [K02123]
- M787_000265: V-type ATP synthase subunit K [K02124]
- M787_003655: penicillin-binding protein [K03587; EC 3.4.16.4]
- M787_002265: D-alanyl-D-alanine carboxypeptidase [K07258; EC 3.4.16.4]

## Modules complete in this genome
- Shikimate pathway, phosphoenolpyruvate + erythrose-4P => chorismate (M00022)
- Pyrimidine ribonucleotide biosynthesis, UMP => UDP/UTP,CDP/CTP (M00052)
- Deoxyribonucleotide biosynthesis, ADP/GDP/CDP/UDP => dATP/dGTP/dCTP/dUTP (M00053)
- Citrate cycle, second carbon oxidation, 2-oxoglutarate => oxaloacetate (M00011)
- Glycolysis, core module involving three-carbon compounds (M00002)
- Pentose phosphate pathway, oxidative phase, glucose-6P => ribulose-5P (M00006)
- Pentose phosphate pathway, non-oxidative phase, fructose-6P => ribose-5P (M00007)
- Heme biosynthesis, plants and bacteria, glutamate => heme (M00121)
- Biotin biosynthesis, pimeloyl-ACP/CoA => biotin (M00123)
- Fatty acid biosynthesis, initiation (M00082)
- Fatty acid biosynthesis, elongation (M00083)
- Pyruvate oxidation, pyruvate => acetyl-CoA (M00307)
- Phosphatidylethanolamine (PE) biosynthesis, PA => PS => PE (M00093)
- Glycogen biosynthesis, glucose-1P => glycogen/starch (M00854)
- UDP-GlcNAc biosynthesis, prokaryotes, Fru-6P => UDP-GlcNAc (M00909)

## Related pathways
- Glycolysis / Gluconeogenesis; Citrate cycle (TCA cycle); Pentose phosphate pathway; Fructose and mannose metabolism; Fatty acid biosynthesis; Mycolic acid biosynthesis; Ubiquinone and other terpenoid-quinone biosynthesis; Oxidative phosphorylation; Purine metabolism; Pyrimidine metabolism; Alanine, aspartate and glutamate metabolism; Glycine, serine and threonine metabolism; Monobactam biosynthesis; Cysteine and methionine metabolism; Valine, leucine and isoleucine degradation; Valine, leucine and isoleucine biosynthesis; Lysine biosynthesis; Lysine degradation; Arginine and proline metabolism; Phenylalanine, tyrosine and tryptophan biosynthesis; Selenocompound metabolism; D-Amino acid metabolism; Glutathione metabolism; Starch and sucrose metabolism; Amino sugar and nucleotide sugar metabolism; Lipopolysaccharide biosynthesis; O-Antigen nucleotide sugar biosynthesis; Peptidoglycan biosynthesis; Glycerolipid metabolism; Glycerophospholipid metabolism; Pyruvate metabolism; Glyoxylate and dicarboxylate metabolism; Propanoate metabolism; One carbon pool by folate; Methane metabolism; Carbon fixation by Calvin cycle; Other carbon fixation pathways; Thiamine metabolism; Riboflavin metabolism; Nicotinate and nicotinamide metabolism; Pantothenate and CoA biosynthesis; Biotin metabolism; Lipoic acid metabolism; Folate biosynthesis; Porphyrin metabolism; Terpenoid backbone biosynthesis; Sulfur metabolism
